Pathway: Fatty acid metabolism - Pampinifervens diazotrophicum
KEGG pathway pdiz01212
Organism: Pampinifervens diazotrophicum (Prokaryotes > Bacteria > Aquificota > Pampinifervens)
Genes are placed on KEGG's reference pathway by orthology. The organism may not use every step.
Only part of this genome's gene assignments is listed here.
Class: Pathway map

[Reactions]
  Acetyl-[acyl-carrier protein] + Malonyl-[acyl-carrier protein] => Acetoacetyl-[acp]. Acetyl-[acyl-carrier protein] + Malonyl-[acyl-carrier protein] <=> Acetoacetyl-[acp] + CO2 + Acyl-carrier protein (R04355, EC 2.3.1.179). Catalysed by 3-oxoacyl-[acyl-carrier-protein] synthase II: fabF (IAE16_05325).
  Butyryl-[acp] + Malonyl-[acyl-carrier protein] => 3-Oxohexanoyl-[acp]. Butyryl-[acp] + Malonyl-[acyl-carrier protein] <=> 3-Oxohexanoyl-[acp] + CO2 + Acyl-carrier protein (R04952, EC 2.3.1.179). Catalysed by 3-oxoacyl-[acyl-carrier-protein] synthase II: fabF.
  Hexanoyl-[acp] + Malonyl-[acyl-carrier protein] => 3-Oxooctanoyl-[acp]. Hexanoyl-[acp] + Malonyl-[acyl-carrier protein] <=> 3-Oxooctanoyl-[acp] + CO2 + Acyl-carrier protein (R04957, EC 2.3.1.179). Catalysed by 3-oxoacyl-[acyl-carrier-protein] synthase II: fabF.
  Octanoyl-[acp] + Malonyl-[acyl-carrier protein] => 3-Oxodecanoyl-[acp]. Octanoyl-[acp] + Malonyl-[acyl-carrier protein] <=> 3-Oxodecanoyl-[acp] + CO2 + Acyl-carrier protein (R04960, EC 2.3.1.179). Catalysed by 3-oxoacyl-[acyl-carrier-protein] synthase II: fabF.
  Decanoyl-[acp] + Malonyl-[acyl-carrier protein] => 3-Oxododecanoyl-[acp]. Decanoyl-[acp] + Malonyl-[acyl-carrier protein] <=> 3-Oxododecanoyl-[acp] + CO2 + Acyl-carrier protein (R04963, EC 2.3.1.179). Catalysed by 3-oxoacyl-[acyl-carrier-protein] synthase II: fabF.
  Dodecanoyl-[acyl-carrier protein] + Malonyl-[acyl-carrier protein] => 3-Oxotetradecanoyl-[acp]. Dodecanoyl-[acyl-carrier protein] + Malonyl-[acyl-carrier protein] <=> 3-Oxotetradecanoyl-[acp] + CO2 + Acyl-carrier protein (R04726, EC 2.3.1.179). Catalysed by 3-oxoacyl-[acyl-carrier-protein] synthase II: fabF.
  Tetradecanoyl-[acp] + Malonyl-[acyl-carrier protein] => 3-Oxohexadecanoyl-[acp]. Tetradecanoyl-[acp] + Malonyl-[acyl-carrier protein] <=> 3-Oxohexadecanoyl-[acp] + CO2 + Acyl-carrier protein (R04968, EC 2.3.1.179). Catalysed by 3-oxoacyl-[acyl-carrier-protein] synthase II: fabF.
  Acetyl-CoA => Malonyl-CoA. ATP + Acetyl-CoA + HCO3- <=> ADP + Orthophosphate + Malonyl-CoA (R00742, EC 6.4.1.2). Catalysed by acetyl-CoA carboxylase, biotin carboxylase subunit: accC (IAE16_09365); acetyl-CoA carboxylase carboxyl transferase subunit beta: accD (IAE16_04125); acetyl-CoA carboxylase biotin carboxyl carrier protein: accB (IAE16_01990).
  Hexadecanoyl-[acp] => 3-Oxostearoyl-[acp]. Hexadecanoyl-[acp] + Malonyl-[acyl-carrier protein] <=> 3-Oxostearoyl-[acp] + Acyl-carrier protein + CO2 (R07762, EC 2.3.1.179). Catalysed by 3-oxoacyl-[acyl-carrier-protein] synthase II: fabF.

[Modules complete in this genome]
  Fatty acid biosynthesis, elongation (M00083)
